# Lipoic acid metabolism - Nitratidesulfovibrio vulgaris Hildenborough
KEGG pathway dvu00785
Organism: Nitratidesulfovibrio vulgaris Hildenborough (Prokaryotes > Bacteria > Thermodesulfobacteriota > Nitratidesulfovibrio)
Derived from the reference map by orthology, which does not show that the pathway is active here.
Class: Metabolism > Metabolism of cofactors and vitamins

[Lipoic acid biosynthesis, plants and bacteria, octanoyl-ACP => dihydrolipoyl-E2/H (module M00881, complete in this genome)]
1. Octanoyl-[acp] => [Lipoyl-carrier protein E2]-N6-octanoyl-L-lysine. Octanoyl-[acp] + Lipoyl-carrier protein E2 <=> [Lipoyl-carrier protein E2]-N6-octanoyl-L-lysine + Acyl-carrier protein (R12427, EC 2.3.1.181). Catalysed by lipoyl(octanoyl) transferase: lipB (DVU_0906).
2. [Lipoyl-carrier protein E2]-N6-octanoyl-L-lysine => Enzyme N6-(dihydrolipoyl)lysine. [Lipoyl-carrier protein E2]-N6-octanoyl-L-lysine + [Fe-S] cluster scaffold protein carrying a [4Fe-4S]2+ cluster + 2 S-Adenosyl-L-methionine + 2 Reduced [2Fe-2S] ferredoxin + 8 H+ <=> Enzyme N6-(dihydrolipoyl)lysine + [Fe-S] cluster scaffold protein + 2 Hydrogen sulfide + 4 Fe2+ + 2 L-Methionine + 2 5'-Deoxyadenosine + 2 Oxidized [2Fe-2S] ferredoxin (R12423, EC 2.8.1.8). Catalysed by lipoyl synthase: lipA (DVU_0905).
3. From the substrate of step 1: Octanoyl-[acp] => [Glycine cleavage system H]-N6-octanoyl-L-lysine. Octanoyl-[acp] + Glycine cleavage system H <=> [Glycine cleavage system H]-N6-octanoyl-L-lysine + Acyl-carrier protein (R12428, EC 2.3.1.181). Catalysed by lipoyl(octanoyl) transferase: lipB.
4. [Glycine cleavage system H]-N6-octanoyl-L-lysine => Dihydrolipoylprotein. [Glycine cleavage system H]-N6-octanoyl-L-lysine + [Fe-S] cluster scaffold protein carrying a [4Fe-4S]2+ cluster + 2 S-Adenosyl-L-methionine + 2 Reduced [2Fe-2S] ferredoxin + 8 H+ <=> Dihydrolipoylprotein + [Fe-S] cluster scaffold protein + 2 Hydrogen sulfide + 4 Fe2+ + 2 L-Methionine + 2 5'-Deoxyadenosine + 2 Oxidized [2Fe-2S] ferredoxin (R12424, EC 2.8.1.8). Catalysed by lipoyl synthase: lipA.

[Glycine cleavage system (module M00621, complete in this genome)]
1. Glycine + Lipoylprotein <=> [Protein]-S8-aminomethyldihydrolipoyllysine + CO2 (R03425, EC 1.4.4.2). Catalysed by glycine cleavage system P protein (glycine dehydrogenase) subunit 1: gcvPA (DVU_1425); glycine cleavage system P protein (glycine dehydrogenase) subunit 2: gcvPB (DVU_1424).
2. [Protein]-S8-aminomethyldihydrolipoyllysine + Tetrahydrofolate <=> Dihydrolipoylprotein + 5,10-Methylenetetrahydrofolate + Ammonia (R04125, EC 2.1.2.10). Catalysed by glycine cleavage system T protein (aminomethyltransferase): gcvT (DVU_1684).
3. Dihydrolipoylprotein <=> Lipoylprotein. Dihydrolipoylprotein + NAD+ <=> Lipoylprotein + NADH + H+ (R03815, EC 1.8.1.4). Catalysed by dihydrolipoyl dehydrogenase: lpdA (DVU_1423).
4. From the substrate of step 2: Glycine + Tetrahydrofolate => Ammonia + 5,10-Methylenetetrahydrofolate. Glycine + Tetrahydrofolate + NAD+ <=> 5,10-Methylenetetrahydrofolate + Ammonia + CO2 + NADH + H+ (R01221, EC 1.4.1.27). Catalysed by glycine cleavage system P protein (glycine dehydrogenase) subunit 1: gcvPA; glycine cleavage system P protein (glycine dehydrogenase) subunit 2: gcvPB; dihydrolipoyl dehydrogenase: lpdA; glycine cleavage system T protein (aminomethyltransferase): gcvT; glycine cleavage system H protein: gcvH (DVU_1426).

[Further reactions]
Enzyme N6-(dihydrolipoyl)lysine <=> Enzyme N6-(lipoyl)lysine. Enzyme N6-(dihydrolipoyl)lysine + NAD+ <=> Enzyme N6-(lipoyl)lysine + NADH + H+ (R07618, EC 1.8.1.4). Catalysed by dihydrolipoyl dehydrogenase: lpdA.

[Modules complete in this genome]
Glycine cleavage system (M00621)
Pyruvate oxidation, pyruvate => acetyl-CoA (M00307)
Lipoic acid biosynthesis, plants and bacteria, octanoyl-ACP => dihydrolipoyl-E2/H (M00881)
